36834.9 (emmamglass/ProbioticsAndWomensHealth): Histidine metabolism
Organism: Clostridium celatum
12 reactions and 15 genes.
The model file names no subsystems; reactions are grouped by the subsystem or pathway that their identifiers have in BiGG, VMH, KEGG or MetaCyc, so a group may be only a fragment of its pathway.
Gene identifiers with a prefix, such as csr:Cspa_c15320, appear to be sequence matches in KEGG and can belong to other species.

- ATP + PRPP → PPi + H+ + Phosphoribosyl-ATP in the cytosol. Phosphoribosyladenosine Triphosphate:Pyrophosphate Phosphoribosyltransferase (EC 2.4.2.17), encoded by csr:Cspa_c15320 or cbv:U729_1852.
- Phosphoribosyl-ATP + H2O → PPi + 2 H+ + Phosphoribosyl-AMP in the cytosol. Phosphoribosyl-Atp Pyrophosphatase (EC 3.6.1.31), encoded by cbe:Cbei_1324.
- Phosphoribosyl-AMP + H2O ⇌ phosphoribosylformiminoaicar-phosphate in the cytosol. 1-(5-phospho-D-ribosyl)-AMP 1,6-hydrolase (EC 3.5.4.19), encoded by csr:Cspa_c15400.
- phosphoribosylformiminoaicar-phosphate ⇌ phosphoribulosylformimino-AICAR-phosphate in the cytosol. 1-(5-Phosphoribosyl)-5-[(5-Phosphoribosylamino)Methylideneamino]Imidazole-4-Carboxamide Ketol-Isomerase (EC 5.3.1.16), encoded by cia:BEN51_09945.
- phosphoribulosylformimino-AICAR-phosphate + L-Glutamine → D-erythro-imidazol-glycerol-phosphate + AICAR + L-Glutamate + H+ in the cytosol. GLUTAMIDOTRANS-RXN (EC 2.4.2.-, 4.1.3.-, 4.3.2.10), encoded by csb:CLSA_c31290 or csb:CLSA_c31310.
- 5-Formiminotetrahydrofolate + L-Glutamate ⇌ N-Formimino-L-glutamate + Tetrahydrofolate in the cytosol. 5-Formiminotetrahydrofolate:L-glutamate N-formiminotransferase (EC 2.1.2.5), encoded by caci:CLOAM0177.
- imidazole acetol-phosphate + L-Glutamate ⇌ 2-Oxoglutarate + L-histidinol-phosphate in the cytosol. 5-Amino-2-oxopentanoate:2-oxoglutarate aminotransferase (EC 2.6.1.9), encoded by cia:BEN51_09955.
- L-histidinol-phosphate + H2O → L-Histidinol + Phosphate in the cytosol. HISTIDPHOS-RXN (EC 3.1.3.15), encoded by esu:EUS_15450 or pxv:FXF36_08550 or cchv:BTM20_03825.
- NAD + L-Histidinol ⇌ NADH + H+ + L-Histidinal in the cytosol. Histidinol dehydrogenase (EC 1.1.1.23), encoded by cbut:ATN24_13715.
- L-Histidinal + H2O + NAD ⇌ L-Histidine + NADH + 2 H+ in the cytosol. Histidinal dehydrogenase (EC 1.1.1.23), encoded by cbut:ATN24_13715.
- D-erythro-imidazol-glycerol-phosphate → H2O + imidazole acetol-phosphate in the cytosol. D-erythro-1-(Imidazol-4-yl)glycerol 3-phosphate hydro-lyase (EC 4.2.1.19), encoded by cia:BEN51_09950.
- Imidazole acetaldehyde + H2O + NAD ⇌ 4-Imidazoleacetate + NADH + 2 H+ in the cytosol. Imidazole acetaldehyde:NAD+ oxidoreductase (EC 1.2.1.3), encoded by cchv:BTM20_12745.